Sulfur metabolism in Escherichia coli TW10828
Subsystem of AGORA2 Escherichia coli TW10828, a genome-scale metabolic model of Escherichia coli TW10828, version 2.01. It holds 7 reactions and 9 genes.

1. Sulfate adenyltransferase (SADT2), EC 2.7.7.4
   ATP + GTP + Water + sulfate => 5-adenylyl sulfate(2-) + GDP + hydrogenphosphate + Diphosphate  (cytosol)
   Genes: TW10828_RS0118980 and TW10828_RS0118975
   MetaNetX MNXR69878

2. Taurine dioxygenase (TAUDO), EC 1.14.11.17
   2-Oxoglutarate + O2 + Taurine => Aminoacetaldehyde + Carbon dioxide + proton + Sulfite + Succinate  (cytosol)
   Genes: TW10828_RS0101310
   MetaNetX MNXR69939

3. sulfite reductase (NADPH2) (SULRi), EC 1.8.1.2
   5 proton + 3 Nicotinamide adenine dinucleotide phosphate - reduced + Sulfite => 3 Water + Hydrogen sulfide + 3 Nicotinamide adenine dinucleotide phosphate  (cytosol)
   Genes: 913089.3.3747_15.peg or 913089.3.3748_14.peg

4. Thiosulfate Sulfurtransferase (THSFST), EC 2.8.1.1
   hydrogen cyanide + thiosulfate(2-) <=> proton + Sulfite + thiocyanate  (cytosol)
   Genes: TW10828_RS0113475
   MetaNetX MNXR68599

5. FMN-dependent monooxygenase taurine (TFMO2)
   Reduced FMN + O2 + Taurine => Aminoacetaldehyde + FMN + Water + proton + Sulfite  (cytosol)
   Genes: TW10828_RS0116300
   MetaNetX MNXR82821

6. AMP,sulfite:thioredoxin-disulfide oxidoreductase(adenosine-5-phosphosulfate-forming) (PAAMOR), EC 1.8.4.10
   Water + Phosphoadenosine phosphosulfate + Reduced thioredoxin => AMP + 2 proton + hydrogenphosphate + Sulfite + Oxidized thioredoxin  (cytosol)
   Genes: unknown gene and TW10828_RS0118920
   MetaNetX MNXR81713

7. Thioredoxin reductase (EC 1.8.1.9) (TRDRr)
   proton + Nicotinamide adenine dinucleotide phosphate - reduced + Oxidized thioredoxin <=> Nicotinamide adenine dinucleotide phosphate + Reduced thioredoxin  (cytosol)
   Genes: TW10828_RS0105335
   MetaNetX MNXR84310

Genes: TW10828_RS0118920, TW10828_RS0118980, TW10828_RS0118975, 913089.3.3747_15.peg, 913089.3.3748_14.peg, TW10828_RS0101310, TW10828_RS0116300, TW10828_RS0113475, TW10828_RS0105335